One subsystem of Listeria_monocytogenes_SLCC_7179 (opencobra/cobratoolbox), a genome-scale metabolic model of Listeria monocytogenes: 8 reactions and 10 genes.

reaction | equation | compartment | EC | gene rule | PMID
D-Fructose 1-Phosphate D-Glyceraldehyde-3-Phosphate-Lyase | D-Fructose 1-phosphate <=> Dihydroxyacetone phosphate + D-Glyceraldehyde | cytosol | 4.1.2.13 | 879090.7.peg.2116 or 879090.7.peg.2475 | -
Rhamnulose-1-phosphate aldolase | L-Rhamnulose 1-phosphate <=> Dihydroxyacetone phosphate + (S)-lactaldehyde | cytosol | 4.1.2.19 | 879090.7.peg.2831 | -
Hexokinase (D-Fructose:ATP) | ATP + D-Fructose => ADP + D-Fructose 6-phosphate + H+ | cytosol | 2.7.1.1, 2.7.1.4 | 879090.7.peg.757 or 879090.7.peg.794 | -
Mannose-6-Phosphate Isomerase | D-Mannose 6-phosphate <=> D-Fructose 6-phosphate | cytosol | 5.3.1.8 | 879090.7.peg.2093 | -
sorbitol-6-phosphate dehydrogenase | NAD+ + D-Sorbitol 6-phosphate <=> D-Fructose 6-phosphate + H+ + NADH | cytosol | 1.1.1.140 | 879090.7.peg.524 | -
Phosphomannomutase | D-Mannose 1-phosphate <=> D-Mannose 6-phosphate | cytosol | 5.4.2.8 | 879090.7.peg.2391 | -
L-rhamnose isomerase | L-Rhamnose <=> L-Rhamnulose | cytosol | 5.3.1.14 | 879090.7.peg.2832 | -
rhamnulokinase | ATP + L-Rhamnulose => ADP + H+ + L-Rhamnulose 1-phosphate | cytosol | 2.7.1.5 | 879090.7.peg.2833 | -

Genes: 879090.7.peg.2116, 879090.7.peg.2475, 879090.7.peg.757, 879090.7.peg.794, 879090.7.peg.2093, 879090.7.peg.2391, 879090.7.peg.2832, 879090.7.peg.2833, 879090.7.peg.2831, 879090.7.peg.524

Subsystem: Fructose and mannose metabolism